Pathway: Protein export - Escherichia coli ABU 83972
KEGG pathway eab03060
Organism: Escherichia coli ABU 83972 (Prokaryotes > Bacteria > Enterobacteria > Escherichia)
Genes are placed on KEGG's reference pathway by orthology. The organism may not use every step.
Class: Genetic Information Processing > Folding, sorting and degradation

Genes
secY (ECABU_c37180): preprotein translocase membrane subunit [K03076]
secE (ECABU_c44950): preprotein translocase SecE subunit [K03073]
secG (ECABU_c35870): protein-export membrane protein SecG [K03075]
secD (ECABU_c04860): protein-export membrane protein SecD [K03072]
secF (ECABU_c04870): protein-export membrane protein SecF [K03074]
yajC (ECABU_c04850): SecYEG protein translocase auxillary subunit [K03210]
yidC (ECABU_c41890): 60 kDa inner-membrane protein [K03217]
secA (ECABU_c01030): preprotein translocase SecA subunit [K03070; EC 7.4.2.8]
secB (ECABU_c40500): protein-export protein SecB [K03071]
secM (ECABU_c01020): secretion monitor precursor protein SecM [K13301]
ffh (ECABU_c29110): GTP-binding export factor binds to signal sequence, GTP and RNA [K03106; EC 3.6.5.4]
ftsY (ECABU_c38940): cell division protein FtsY [K03110]
tatA (ECABU_c43400): sec-independent twin-arginine translocase subunit TatA [K03116]
tatB (ECABU_c43410): sec-independent protein twin-arginine translocase subunit TatB [K03117]
tatC (ECABU_c43420): sec-independent protein twin-arginine translocase subunit TatC [K03118]
tatE (ECABU_c06810): Sec-independent protein translocase TatE [K03425]
lepB (ECABU_c28700): leader peptidase [K03100; EC 3.4.21.89]
lspA (ECABU_c00270): lipoprotein signal peptidase [K03101; EC 3.4.23.36]
